A KEGG organism pathway
Organism: Streptomyces sp. PBH53 (Prokaryotes > Bacteria > Actinomycetota > Streptomyces)
Derived from the reference map by orthology, which does not show that the pathway is active here.

## Genes
- QR97_23980: transcription-repair coupling factor [K03723; EC 5.6.2.4]
- QR97_26990: excinuclease ABC subunit A [K03701]
- QR97_34290: ABC transporter [K03701]
- uvrA (QR97_38710): (GenBank) excinuclease ABC subunit A [K03701]
- QR97_27050: excinuclease ABC subunit B [K03702]
- QR97_26965: excinuclease ABC subunit C [K03703]
- QR97_21680: ATP-dependent DNA helicase [K03657; EC 5.6.2.4]
- QR97_21700: ATP-dependent DNA helicase [K03657; EC 5.6.2.4]
- QR97_22285: DNA helicase [K03657; EC 5.6.2.4]
- QR97_24945: ATP-dependent DNA helicase PcrA [K03657; EC 5.6.2.4]
- QR97_27295: DNA polymerase I [K02335; EC 2.7.7.7]
- QR97_09005: NAD-dependent DNA ligase LigA [K01972; EC 6.5.1.2]
- QR97_15535: helicase [K10843; EC 5.6.2.4]

The pathway described above: Nucleotide excision repair - Streptomyces sp. PBH53
KEGG pathway stpb03420
Class: Genetic Information Processing > Replication and repair

Nucleotide excision repair (NER) is a mechanism to recognize and repair bulky DNA damage caused by compounds, environmental carcinogens, and exposure to UV-light. In humans hereditary defects in the NER pathway are linked to at least three diseases: xeroderma pigmentosum (XP), Cockayne syndrome (CS), and trichothiodystrophy (TTD). The repair of damaged DNA involves at least 30 polypeptides within two different sub-pathways of NER known as transcription-coupled repair (TCR-NER) and global genome repair (GGR-NER). TCR refers to the expedited repair of lesions located in the actively transcribed strand of genes by RNA polymerase II (RNAP II). In GGR-NER the first step of damage recognition involves XPC-hHR23B complex together with XPE complex (in prokaryotes, uvrAB complex). The following steps of GGR-NER and TCR-NER are similar.
